Peptidoglycan biosynthesis in Gardnerella vaginalis
Subsystem of 2702.151 (emmamglass/bacterialvaginosis_interactions), a genome-scale metabolic model of Gardnerella vaginalis. It holds 8 reactions and 6 genes.
The model file names no subsystems; reactions are grouped by the subsystem or pathway that their identifiers have in BiGG, VMH, KEGG or MetaCyc, so a group may be only a fragment of its pathway.
Gene identifiers with a prefix, such as gva:HMPREF0424_1105, appear to be sequence matches in KEGG and can belong to other species.

1. Udp-N-Acetylmuramoyl-L-Alanyl-D-Glutamyl-L-Lysine:Alanyl-D-Alanine Ligase (Adp-Forming) (rxn03140_c), EC 6.3.2.10
   UDP-N-acetylmuramoyl-L-alanyl-D-glutamyl-L-lysine + ATP + Ala-Ala <-> UDP-N-acetylmuramoyl-L-alanyl-D-glutamyl-L-lysyl-D-alanyl-D-alanine + ADP + Phosphate + H+  (cytosol)
   Genes: gva:HMPREF0424_1105 or slac:SKTS_14590

2. Undecaprenyl-diphosphate phosphohydrolase (rxn03901_c), EC 3.6.1.27
   Bactoprenyl diphosphate + H2O -> Undecaprenylphosphate + Phosphate + 2 H+  (cytosol)
   Genes: slu:KE3_1649

3. Udpmurac(Oyl-L-Ala-D-Gamma-Glu-L-Lys-D-Ala-D-Ala):Undecaprenyl-Phosphate Phospho-N-Acetylmuramoyl-Pentapeptide-Transferase (rxn03903_c), EC 2.7.8.13
   UDPMurAc(oyl-L-Ala-D-gamma-Glu-L-Lys-D-Ala-D-Ala) + Undecaprenylphosphate <-> MurAc(oyl-L-Ala-D-gamma-Glu-L-Lys-D-Ala-D-Ala)-diphospho- undecaprenol + UMP  (cytosol)
   Genes: gva:HMPREF0424_1104

4. Udp-N-Acetylmuramoyl-L-Alanyl-Gamma-D-Glutamyl-Meso-2,6-Diaminopimeloyl-D-Alanyl-D-Alanine:Undecaprenyl-Phosphate Phospho-N-Acetylmuramoyl-Pentapeptide-Transferase (rxn03904_c), EC 2.7.8.13
   Undecaprenylphosphate + UDP-N-acetylmuramoyl-L-alanyl-D-glutamyl-6-carboxy-L-lysyl-D-alanyl- D-alanine <-> UMP + Undecaprenyl-diphospho-N-acetylmuramoyl-L-alanyl-D-glutamyl-meso-2-6-diaminopimeloyl-D-alanyl-D-alanine  (cytosol)
   Genes: gva:HMPREF0424_1104

5. Udp-N-Acetyl-D-Glucosamine:Undecaprenyl-Diphospho-N-Acetylmuramoyl-L-Alanyl-Gamma-D-Glutamyl-Meso-2,6-Diaminopimeloyl-D-Alanyl-D-Alanine 4-Beta-N-Acetylglucosaminlytransferase (rxn03408_c), EC 2.4.1.227
   Undecaprenyl-diphospho-N-acetylmuramoyl-L-alanyl-D-glutamyl-meso-2-6-diaminopimeloyl-D-alanyl-D-alanine + UDP-N-acetylglucosamine <-> Undecaprenyl-diphospho-N-acetylmuramoyl--N-acetylglucosamine-L-ala-D-glu-meso-2-6-diaminopimeloyl-D-ala-D-ala + UDP  (cytosol)
   Genes: lxy:O159_16300 or gva:HMPREF0424_1101

6. Udp-N-Acetyl-D-Glucosamine:N-Acetyl-Alpha-D-Muramyl(Oyl-L-Ala-Gamma-D-Glu-L-Lys-D-Ala-D-Ala)-Diphosphoundecaprenol 4-Beta-N-Acetylglucosaminlytransferase (rxn03933_c), EC 2.4.1.227
   MurAc(oyl-L-Ala-D-gamma-Glu-L-Lys-D-Ala-D-Ala)-diphospho- undecaprenol + UDP-N-acetylglucosamine <-> Undecaprenyl-diphospho-N-acetylmuramoyl-(N-acetylglucosamine)-L-alanyl-gamma-D-glutamyl-L-lysyl-D-alanyl-D-alanine + UDP  (cytosol)
   Genes: lxy:O159_16300 or gva:HMPREF0424_1101

7. UDP-N-acetylmuramoyl-L-alanyl-D-glutamate:L-lysine ligase (rxn02010_c), EC 6.3.2.7
   ATP + L-Lysine + UDP-N-acetylmuramoyl-L-alanyl-D-glutamate -> UDP-N-acetylmuramoyl-L-alanyl-gamma-D-glutamyl-L-lysine + ADP + Phosphate + H+  (cytosol)

8. UDP-N-acetylmuramoyl-L-alanyl-D-glutamyl-L-lysine:alanyl-D-alanine (rxn03141_c), EC 6.3.2.10
   UDP-N-acetylmuramoyl-L-alanyl-gamma-D-glutamyl-L-lysine + ATP + Ala-Ala -> UDPMurAc(oyl-L-Ala-D-gamma-Glu-L-Lys-D-Ala-D-Ala) + ADP + Phosphate + H+  (cytosol)